# Cardiolipin Biosynthesis CL(12:0/15:1(9Z)/20:1(13Z)/25:1(11Z)) (PW007144)

Organism: Saccharomyces cerevisiae S288C
Source: YMDB

## Reactions of these enzymes among the pathway's metabolites
1. PA(12:0/15:1(9Z)) + Hydrogen Ion + Cytidine triphosphate => Pyrophosphate + CDP-DG(12:0/15:1(9Z)); enzyme: Phosphatidate cytidylyltransferase (CDS1), Phosphatidate cytidylyltransferase, mitochondrial (TAM41)
2. CDP-DG(12:0/15:1(9Z)) + Glycerol 3-phosphate => PGP(16:0/16:0) + Hydrogen Ion + Cytidine monophosphate; enzyme: CDP-diacylglycerol--glycerol-3-phosphate 3-phosphatidyltransferase (PGS1)
3. PGP(16:0/16:0) + water => phosphate + PG(16:0/16:0); enzyme: Phosphatidylglycerophosphatase GEP4, mitochondrial (GEP4)
4. PG(16:0/16:0) + CDP-DG(20:1(13Z)/25:1(11Z)) => Cytidine monophosphate + Hydrogen Ion + CL(12:0/15:1(9Z)/20:1(13Z)/25:1(11Z)); enzyme: Cardiolipin synthase (CRD1)
5. CL(12:0/15:1(9Z)/20:1(13Z)/25:1(11Z)) => 1-MLCL(0:0/16:0/16:0/16:0); enzyme: Cld1p (N1P9W4)
6. 2-MLCL(16:0/16:0/16:0/0:0) => CL(12:0/15:1(9Z)/20:1(13Z)/25:1(11Z)); enzyme: Taz1p (N1NWI7)

## Proteins
Probable 1-acyl-sn-glycerol-3-phosphate acyltransferase (SLC1, YDL052C, P33333); Glycerol-3-phosphate O-acyltransferase 1 (GPT1, YBL011W, P32784); Glycerol-3-phosphate O-acyltransferase 2 (GPT2, YKR067W, P36148); Lysophospholipid acyltransferase (ALE1, YOR175C, Q08548); CDP-diacylglycerol--glycerol-3-phosphate 3-phosphatidyltransferase (PGS1, YCL004W, P25578); Phosphatidate cytidylyltransferase (CDS1, YBR029C, P38221); Cardiolipin synthase (CRD1, YDL142C, Q07560); Lipase 5 (TGL5, YOR081C, Q12043); Lipase 4 (TGL4, YKR089C, P36165); Phosphatidylglycerophosphatase GEP4, mitochondrial (GEP4, YHR100C, P38812); Taz1p (N1NWI7); Cld1p (N1P9W4); Mitochondrial distribution and morphology protein 35 (MDM35, YKL053C-A, O60200); Mitochondrial distribution and morphology protein 10 (MDM10, YAL010C, P18409); Maintenance of mitochondrial morphology protein 1 (MMM1, YLL006W, P41800); Mitochondrial distribution and morphology protein 34 (MDM34, YGL219C, P53083); Phosphatidate cytidylyltransferase, mitochondrial (TAM41, YGR046W, P53230); Protein UPS1, mitochondrial (UPS1, YLR193C, Q05776); Lysophosphatidic acid:oleoyl-CoA acyltransferase 1 (LOA1, YPR139C, Q06508); Mitochondrial distribution and morphology protein 12 (MDM12, YOL009C, Q92328)

## Metabolites
Coenzyme A; Glycerol 3-phosphate; Pyrophosphate; LPA(16:0/0:0); Cytidine triphosphate; Palmityl-CoA; Dihydroxyacetone phosphate; Cytidine monophosphate; NADPH; NADP; hexadec-2-enoyl-CoA; palmitoyl-CoA; hydron; water; phosphate; PA(16:0/16:1(9Z)); CL(12:0/15:1(9Z)/20:1(13Z)/25:1(11Z)); 1-MLCL(0:0/16:0/16:0/16:0); 2-MLCL(16:0/16:0/16:0/0:0); CDP-DG(12:0/15:1(9Z)); CDP-DG(20:1(13Z)/25:1(11Z)); PA(12:0/15:1(9Z)); PGP(16:0/16:0); PG(16:0/16:0); Glycerone phosphate